1232659.5 (emmamglass/PATHGENN): Chlorocyclohexane and chlorobenzene degradation
Organism: Haemophilus influenzae 2019
4 reactions and 1 gene.
The model file names no subsystems; reactions are grouped by the subsystem or pathway that their identifiers have in BiGG, VMH, KEGG or MetaCyc, so a group may be only a fragment of its pathway.
Identifiers like dia:Dtpsy_1592 are KEGG genes, often of other species, which seem to stand in for this genome's matching genes.

1. 1,3,4,6-Tetrachloro-1,4-cyclohexadiene chlorohydrolase, EC 3.8.1.5
   1,3,4,6-Tetrachloro-1,4-cyclohexadiene + H2O <=> H+ + Cl- + 2,4,5-Trichloro-2,5-cyclohexadiene-1-ol  (cytosol)
   Genes: dia:Dtpsy_1592

2. LINB2-RXN, EC 3.8.1.5
   2,4,5-Trichloro-2,5-cyclohexadiene-1-ol + H2O <=> 2,5-Dichloro-2,5-cyclohexadiene-1,4-diol + H+ + Cl-  (cytosol)
   Genes: dia:Dtpsy_1592

3. beta-hexachlorocyclohexane halidohydrolase, EC 3.8.1.5
   beta-BHC + H2O <=> beta-2,3,4,5,6-Pentachlorocyclohexanol + H+ + Cl-  (cytosol)
   Genes: dia:Dtpsy_1592

4. beta-2,3,4,5,6-Pentachlorocyclohexanol halidohydrolase, EC 3.8.1.5
   H2O + beta-2,3,4,5,6-Pentachlorocyclohexanol <=> beta-2,3,5,6-Tetrachloro-1,4-cyclohexanediol + H+ + Cl-  (cytosol)
   Genes: dia:Dtpsy_1592